Organism: Mus musculus
Category: Metabolite Pathway / Metabolic
Propagated by homology from SMP0043022

Summary:
A triglyceride (TG, triacylglycerol, TAG, or triacylglyceride) is an ester derived from glycerol and three fatty acids. Triglycerides are the main constituents of body fat in humans and other animals, as well as vegetable fat. They are also present in the blood to enable the bidirectional transference of adipose fat and blood glucose from the liver, and are a major component of human skin oils (Wikipedia). De novo biosynthesis of triglycerides is also known as the phosphatidic acid pathway, and it is mainly associated with the liver and adipose tissue. All membrane-localized enzymes are coloured dark green in the image. First, dihydroxyacetone phosphate (or glycerone phosphate) from glycolysis is used by the cytosolic enzyme glycerol-3-phosphate dehydrogenase [NAD(+)] to synthesize sn-glycerol 3-phosphate. Second, the mitochondrial outer membrane enzyme glycerol-3-phosphate acyltransferase esterifies an acyl-group to the sn-1 position of sn-glycerol 3-phosphate to form 1-acyl-sn-glycerol 3-phosphate (lysophosphatidic acid or LPA). The next three steps are localized to the endoplasmic reticulum membrane. The enzyme 1-acyl-sn-glycerol-3-phosphate acyltransferase converts LPA into phosphatidic acid (1,2-diacyl-sn-glycerol 3-phosphate) by esterifying an acyl-group to the sn-2 position of the glycerol backbone. Next, magnesium-dependent phosphatidate phosphatase catalyzes the conversion of phosphatidic acid into diacylglycerol. Last, the enzyme diacylglycerol O-acyltransferase synthesizes triacylglycerol from diacylglycerol and a fatty acyl-CoA.

Reactions:
1. NADH + Dihydroxyacetone phosphate + Hydrogen Ion => NAD + Glycerol 3-phosphate; catalyst: Glycerol-3-phosphate dehydrogenase [NAD(+)], cytoplasmic (Gpd1)
2. Isotetracosanoyl-CoA + Glycerol 3-phosphate => Coenzyme A + LPA(i-24:0/0:0); catalyst: Glycerol-3-phosphate acyltransferase 1, mitochondrial (Gpam)
3. Transport: LPA(i-24:0/0:0) [Mitochondrial Outer Membrane] => LPA(i-24:0/0:0) [Endoplasmic Reticulum Membrane]
4. LPA(i-24:0/0:0) + Isotridecanoyl-CoA => Coenzyme A + PA(i-24:0/i-13:0); catalyst: 1-acyl-sn-glycerol-3-phosphate acyltransferase beta (Agpat2)
5. Water + PA(i-24:0/i-13:0) => Phosphate + DG(i-24:0/i-13:0/0:0); catalyst: Phosphatidate phosphatase LPIN1 (Lpin1)
6. Isopentadecanoyl-CoA + DG(i-24:0/i-13:0/0:0) => Coenzyme A + TG(i-24:0/i-13:0/i-15:0); catalyst: Diacylglycerol O-acyltransferase 1 (Dgat1)

Linked pathways:
Glycolysis via Dihydroxyacetone phosphate

Proteins:
Diacylglycerol O-acyltransferase 1 (Dgat1, Q9Z2A7); Glycerol-3-phosphate acyltransferase 1, mitochondrial (Gpam, Q61586); Phosphatidate phosphatase LPIN1 (Lpin1, Q91ZP3); 1-acyl-sn-glycerol-3-phosphate acyltransferase beta (Agpat2, Q8K3K7); Glycerol-3-phosphate dehydrogenase [NAD(+)], cytoplasmic (Gpd1, P13707)

Metabolites:
Coenzyme A; DG(i-24:0/i-13:0/0:0); Dihydroxyacetone phosphate; Glycerol 3-phosphate; Hydrogen Ion; Isopentadecanoyl-CoA; Isotetracosanoyl-CoA; Isotridecanoyl-CoA; LPA(i-24:0/0:0); NAD; NADH; PA(i-24:0/i-13:0); Phosphate; TG(i-24:0/i-13:0/i-15:0); Water

References:
PMID 8944226, PMID 3027100, PMID 3755721, PMID 3015943, PMID 11792863, PMID 11138012, PMID 16141072

Pathway: De Novo Triacylglycerol Biosynthesis TG(i-24:0/i-13:0/i-15:0) (SMP0104507, PW105547)